SRR9220450.asm1 (Gibbons-Lab/2021_microbiome_course_data): Transport, Outer Membrane Porin (part 1 of 2)
Organism: an organism or community that the file does not name
282 reactions and 11 genes.
The model file names no subsystems; reactions are grouped by the subsystem or pathway that their identifiers have in BiGG, VMH, KEGG or MetaCyc, so a group may be only a fragment of its pathway.

- (R)-Propane-1,2-diol [extracellular space] <=> (R)-Propane-1,2-diol [periplasm]. (R)-Propane-1,2-diol transport via diffusion (extracellular to periplasm), encoded by k141_75_12 or k141_76_62 or k141_96_37 or k141_9_70.
- (S)-Propane-1,2-diol [extracellular space] <=> (S)-Propane-1,2-diol [periplasm]. (S)-Propane-1,2-diol transport via diffusion (extracellular to periplasm), encoded by k141_75_12 or k141_76_62 or k141_96_37 or k141_9_70.
- 2',3'-Cyclic AMP [extracellular space] <=> 2',3'-Cyclic AMP [periplasm]. 23cAMP transport via diffusion (extracellular to periplasm), encoded by k141_75_12 or k141_76_62 or k141_96_37 or k141_9_70.
- 2',3'-Cyclic CMP [extracellular space] <=> 2',3'-Cyclic CMP [periplasm]. 23cCMP transport via diffusion (extracellular to periplasm), encoded by k141_75_12 or k141_76_62 or k141_96_37 or k141_9_70.
- 2',3'-Cyclic GMP [extracellular space] <=> 2',3'-Cyclic GMP [periplasm]. 23cGMP transport via diffusion (extracellular to periplasm), encoded by k141_75_12 or k141_76_62 or k141_96_37 or k141_9_70.
- 2',3'-Cyclic UMP [extracellular space] <=> 2',3'-Cyclic UMP [periplasm]. 23cUMP transport via diffusion (extracellular to periplasm), encoded by k141_75_12 or k141_76_62 or k141_96_37 or k141_9_70.
- 2,3-diaminopropionate [extracellular space] <=> 2,3-diaminopropionate [periplasm]. 2,3-diaminopropionate transport via diffusion, encoded by k141_75_12 or k141_76_62 or k141_96_37 or k141_9_70.
- Meso-2,6-Diaminoheptanedioate [extracellular space] <=> Meso-2,6-Diaminoheptanedioate [periplasm]. Meso-2,6-Diaminoheptanedioate transport via diffusion (extracellular to periplasm), encoded by k141_75_12 or k141_76_62 or k141_96_37 or k141_9_70.
- D-Glycerate 2-phosphate [extracellular space] <=> D-Glycerate 2-phosphate [periplasm]. D Glycerate 2 phosphate transport via diffusion extracellular to periplasm, encoded by k141_75_12 or k141_76_62 or k141_96_37 or k141_9_70.
- 3,4-Dihydroxyphenylacetaldehyde [extracellular space] <=> 3,4-Dihydroxyphenylacetaldehyde [periplasm]. Dihydroxyphenylacetaldehyde transport via diffusion (extracellular to periplasm), encoded by k141_75_12 or k141_76_62 or k141_96_37 or k141_9_70.
- 3 AMP [extracellular space] <=> 3 AMP [periplasm]. 3AMP transport via diffusion (extracellular to periplasm), encoded by k141_75_12 or k141_76_62 or k141_96_37 or k141_9_70.
- 3 CMP [extracellular space] <=> 3 CMP [periplasm]. 3CMP transport via diffusion (extracellular to periplasm), encoded by k141_75_12 or k141_76_62 or k141_96_37 or k141_9_70.
- Guanosine 3 phosphate [extracellular space] <=> Guanosine 3 phosphate [periplasm]. 3GMP transport via diffusion (extracellular to periplasm), encoded by k141_75_12 or k141_76_62 or k141_96_37 or k141_9_70.
- L-alanine-D-glutamate-meso-2,6-diaminoheptanedioate [extracellular space] <=> L-alanine-D-glutamate-meso-2,6-diaminoheptanedioate [periplasm]. LalaDgluMdap (tripeptide) transport via diffusion (extracellular to periplasm), encoded by k141_75_12 or k141_76_62 or k141_96_37 or k141_9_70.
- 3-Phospho-D-glycerate [extracellular space] <=> 3-Phospho-D-glycerate [periplasm]. 3 Phospho D glycerate transport via diffusion extracellular to periplasm, encoded by k141_75_12 or k141_76_62 or k141_96_37 or k141_9_70.
- 3 UMP [extracellular space] <=> 3 UMP [periplasm]. 3UMP transport via diffusion (extracellular to periplasm), encoded by k141_75_12 or k141_76_62 or k141_96_37 or k141_9_70.
- 3 Hydroxyphenylacetic acid C8H8O3 [extracellular space] <=> 3 Hydroxyphenylacetic acid C8H8O3 [periplasm]. 3 hydroxyphenylacetic acid transport via diffusion extracellular to periplasm, encoded by k141_75_12 or k141_76_62 or k141_96_37 or k141_9_70.
- 4-Hydroxyphenylacetaldehyde [extracellular space] <=> 4-Hydroxyphenylacetaldehyde [periplasm]. 4-hydroxyphenylacetaldehyde transport via diffusion (extracellular to periplasm), encoded by k141_75_12 or k141_76_62 or k141_96_37 or k141_9_70.
- L-alanine-D-glutamate-meso-2,6-diaminoheptanedioate-D-alanine [extracellular space] <=> L-alanine-D-glutamate-meso-2,6-diaminoheptanedioate-D-alanine [periplasm]. LalaDgluMdapDala (pentapeptide) transport via diffusion (extracellular to periplasm), encoded by k141_75_12 or k141_76_62 or k141_96_37 or k141_9_70.
- 4 Hydroxyphenylacetic acid C8H8O3 [extracellular space] <=> 4 Hydroxyphenylacetic acid C8H8O3 [periplasm]. 4 hydroxyphenylacetate transport via diffusion extracellular to periplasm, encoded by k141_75_12 or k141_76_62 or k141_96_37 or k141_9_70.
- 5-Dehydro-D-gluconate [extracellular space] <=> 5-Dehydro-D-gluconate [periplasm]. 5-Dehydro-D-gluconate transport via diffusion (extracellular to periplasm), encoded by k141_75_12 or k141_76_62 or k141_96_37 or k141_9_70.
- 5-Methylthio-D-ribose [extracellular space] <=> 5-Methylthio-D-ribose [periplasm]. 5-Methylthio-D-ribose transport via proton diffusion (extracellular to periplasm), encoded by k141_75_12 or k141_76_62 or k141_96_37 or k141_9_70.
- 4-Aminobutanoate [extracellular space] <=> 4-Aminobutanoate [periplasm]. 4-aminobutyrate transport via diffusion (extracellular to periplasm), encoded by k141_75_12 or k141_76_62 or k141_96_37 or k141_9_70.
- Acetoacetate [extracellular space] <=> Acetoacetate [periplasm]. Acetoacetate transport via diffusion (extracellular to periplasm), encoded by k141_75_12 or k141_76_62 or k141_96_37 or k141_9_70.
- Acetaldehyde [extracellular space] <=> Acetaldehyde [periplasm]. Acetaldehyde transport via diffusion (extracellular to periplasm), encoded by k141_75_12 or k141_76_62 or k141_96_37 or k141_9_70.
- N-Acetyl-D-galactosamine 1-phosphate [extracellular space] <=> N-Acetyl-D-galactosamine 1-phosphate [periplasm]. N-acetyl-D-galactosamine 1-phosphate transport via diffusion (extracellular to periplasm), encoded by k141_75_12 or k141_76_62 or k141_96_37 or k141_9_70.
- N-Acetyl-D-galactosamine [extracellular space] <=> N-Acetyl-D-galactosamine [periplasm]. N-acetyl-D-galactosamine transport via diffusion (extracellular to periplasm), encoded by k141_75_12 or k141_76_62 or k141_96_37 or k141_9_70.
- N-Acetyl-D-glucosamine 1-phosphate [extracellular space] <=> N-Acetyl-D-glucosamine 1-phosphate [periplasm]. N-acetyl-D-glucosamine 1-phosphate transport via diffusion (extracellular to periplasm), encoded by k141_75_12 or k141_76_62 or k141_96_37 or k141_9_70.
- N-Acetyl-D-glucosamine [extracellular space] <=> N-Acetyl-D-glucosamine [periplasm]. N-Acetyl-D-glucosamine transport via diffusion (extracellular to periplasm), encoded by k141_75_12 or k141_76_62 or k141_96_37 or k141_9_70.
- N-Acetyl-D-mannosamine [extracellular space] <=> N-Acetyl-D-mannosamine [periplasm]. N-acetyl-D-mannosamine transport via diffusion (extracellular to periplasm), encoded by k141_75_12 or k141_76_62 or k141_96_37 or k141_9_70.
- N-Acetylmuramate [extracellular space] => N-Acetylmuramate [periplasm]. N-acetylmuramate transport via diffusion (extracellular to periplasm), encoded by k141_75_12 or k141_76_62 or k141_96_37 or k141_9_70.
- Cis-Aconitate [extracellular space] <=> Cis-Aconitate [periplasm]. Cisaconitat transport via diffusion extracellular to periplasm, encoded by k141_75_12 or k141_76_62 or k141_96_37 or k141_9_70.
- O-Acetyl-L-serine [extracellular space] <=> O-Acetyl-L-serine [periplasm]. O-Acetyl-L-serine transport via diffusion (extracellular to periplasm), encoded by k141_75_12 or k141_76_62 or k141_96_37 or k141_9_70.
- Acetate [extracellular space] <=> Acetate [periplasm]. Acetate transport via diffusion (extracellular to periplasm), encoded by k141_75_12 or k141_76_62 or k141_96_37 or k141_9_70.
- Adenine [extracellular space] <=> Adenine [periplasm]. Adenine transport via diffusion (extracellular to periplasm), encoded by k141_75_12 or k141_76_62 or k141_96_37 or k141_9_70.
- 2-Aminoethylphosphonate [extracellular space] <=> 2-Aminoethylphosphonate [periplasm]. AEP transport via diffusion extracellular to periplasm, encoded by k141_75_12 or k141_76_62 or k141_96_37 or k141_9_70.
- Agmatine [extracellular space] <=> Agmatine [periplasm]. Agmatine transport via diffusion (extracellular to periplasm), encoded by k141_75_12 or k141_76_62 or k141_96_37 or k141_9_70.
- Aminoimidazole-riboside [extracellular space] <=> Aminoimidazole-riboside [periplasm]. Aminoimidazole riboside transport via diffusion extracellular to periplasm, encoded by k141_75_12 or k141_76_62 or k141_96_37 or k141_9_70.
- 2-Oxoglutarate [extracellular space] <=> 2-Oxoglutarate [periplasm]. Alpha-ketoglutarate transport via diffusion (extracellular to periplasm), encoded by k141_75_12 or k141_76_62 or k141_96_37 or k141_9_70.
- D-Alanyl-D-alanine [extracellular space] <=> D-Alanyl-D-alanine [periplasm]. D-alanyl-D-alanine (DalaDala) transport via diffusion (extracellular to periplasm), encoded by k141_75_12 or k141_76_62 or k141_96_37 or k141_9_70.
- L-Alanine [extracellular space] <=> L-Alanine [periplasm]. L-alanine transport via diffusion (extracellular to periplasm), encoded by k141_75_12 or k141_76_62 or k141_96_37 or k141_9_70.
- Allantoin [extracellular space] <=> Allantoin [periplasm]. Allantoin transport via diffusion (extracellular to periplasm), encoded by k141_75_12 or k141_76_62 or k141_96_37 or k141_9_70.
- D-Allose [extracellular space] <=> D-Allose [periplasm]. Allose transport via diffusion (extracellular to periplasm), encoded by k141_75_12 or k141_76_62 or k141_96_37 or k141_9_70.
- AMP [extracellular space] <=> AMP [periplasm]. AMP transport via diffusion (extracellular to periplasm), encoded by k141_75_12 or k141_76_62 or k141_96_37 or k141_9_70.
- N-Acetyl-D-glucosamine(anhydrous)N-Acetylmuramic acid [extracellular space] <=> N-Acetyl-D-glucosamine(anhydrous)N-Acetylmuramic acid [periplasm]. GlcNAc-anhMurNAc transport via diffusion (extracellular to periplasm), encoded by k141_75_12 or k141_76_62 or k141_96_37 or k141_9_70.
- Arbutin [extracellular space] => Arbutin [periplasm]. Arbutin transport via diffusion (extracellular to periplasm), encoded by k141_75_12 or k141_76_62 or k141_96_37 or k141_9_70.
- L-Arabinose [extracellular space] <=> L-Arabinose [periplasm]. L-arabinose transport via diffusion (extracellular to periplasm), encoded by k141_75_12 or k141_76_62 or k141_96_37 or k141_9_70.
- L-Arginine [extracellular space] <=> L-Arginine [periplasm]. L-arginine transport via diffusion (extracellular to periplasm), encoded by k141_75_12 or k141_76_62 or k141_96_37 or k141_9_70.
- L-Ascorbate [extracellular space] <=> L-Ascorbate [periplasm]. L-ascorbate transport via diffusion (extracellular to periplasm), encoded by k141_75_12 or k141_76_62 or k141_96_37 or k141_9_70.
- L-Asparagine [extracellular space] <=> L-Asparagine [periplasm]. L-asparagine transport via diffusion (extracellular to periplasm), encoded by k141_75_12 or k141_76_62 or k141_96_37 or k141_9_70.
- Arsenite [extracellular space] <=> Arsenite [periplasm]. Arsenite transport via diffusion (extracellular to periplasm), encoded by k141_75_12 or k141_76_62 or k141_96_37 or k141_9_70.
- L-Aspartate [extracellular space] <=> L-Aspartate [periplasm]. L-aspartate transport via diffusion (extracellular to periplasm), encoded by k141_75_12 or k141_76_62 or k141_96_37 or k141_9_70.
- Beta-Alanine [extracellular space] <=> Beta-Alanine [periplasm]. Beta-alanine transport via diffusion (extracellular to periplasm), encoded by k141_75_12 or k141_76_62 or k141_96_37 or k141_9_70.
- Butanesulfonate [extracellular space] <=> Butanesulfonate [periplasm]. Butanesulfonate transport via diffusion (extracellular to periplasm), encoded by k141_75_12 or k141_76_62 or k141_96_37 or k141_9_70.
- Butyrate (n-C4:0) [extracellular space] <=> Butyrate (n-C4:0) [periplasm]. Butyrate transport via diffusion (extracellular to periplasm), encoded by k141_75_12 or k141_76_62 or k141_96_37 or k141_9_70.
- Calcium [extracellular space] <=> Calcium [periplasm]. Calcium (Ca+2) transport via diffusion (extracellular to periplasm) (EC 3.6.3.8), encoded by k141_75_12 or k141_76_62 or k141_96_37 or k141_9_70.
- Cadmium [extracellular space] <=> Cadmium [periplasm]. Cadmium (Cd+2) transport via diffusion (extracellular to periplasm), encoded by k141_75_12 or k141_76_62 or k141_96_37 or k141_9_70.
- Cys Gly [extracellular space] <=> Cys Gly [periplasm]. L-Cysteinylglycine transport via diffusion (extracellular to periplasm), encoded by k141_75_12 or k141_76_62 or k141_96_37 or k141_9_70.
- Choline [extracellular space] <=> Choline [periplasm]. Choline transport via diffusion (extracellular to periplasm), encoded by k141_75_12 or k141_76_62 or k141_96_37 or k141_9_70.
- N,N'-diacetylchitobiose [extracellular space] <=> N,N'-diacetylchitobiose [periplasm]. Chitobiose transport via diffusion (extracellular to periplasm), encoded by k141_41_89 or k141_75_12 or k141_76_62 or k141_96_37 or k141_9_70.
- Citrate [extracellular space] <=> Citrate [periplasm]. Citrate transport via diffusion (extracellular to periplasm), encoded by k141_75_12 or k141_76_62 or k141_96_37 or k141_9_70.
- Cellobiose [extracellular space] <=> Cellobiose [periplasm]. Cellobiose transport transport via diffusion extracellular to periplasm, encoded by k141_75_12 or k141_76_62 or k141_96_37 or k141_9_70.
- Chloride [extracellular space] <=> Chloride [periplasm]. Chloride (Cl-1) transport via diffusion (extracellular to periplasm), encoded by k141_75_12 or k141_76_62 or k141_96_37 or k141_9_70.
- CMP [extracellular space] <=> CMP [periplasm]. CMP transport via diffusion (extracellular to periplasm), encoded by k141_75_12 or k141_76_62 or k141_96_37 or k141_9_70.
- Chloramphenicol [extracellular space] <=> Chloramphenicol [periplasm]. Chloramphenicol transport via diffusion (extracellular to periplasm), encoded by k141_75_12 or k141_76_62 or k141_96_37 or k141_9_70.
- CO2 [extracellular space] <=> CO2 [periplasm]. CO2 transport via diffusion (extracellular to periplasm), encoded by k141_75_12 or k141_76_62 or k141_96_37 or k141_9_70 (can also be spontaneous).
- Co2+ [extracellular space] <=> Co2+ [periplasm]. Cobalt (Co+2) transport via diffusion (extracellular to periplasm), encoded by k141_75_12 or k141_76_62 or k141_96_37 or k141_9_70.
- L-Carnitine [extracellular space] <=> L-Carnitine [periplasm]. L-carnitine transport via diffusion (extracellular to periplasm), encoded by k141_75_12 or k141_76_62 or k141_96_37 or k141_9_70.
- Cytosine [extracellular space] <=> Cytosine [periplasm]. Cytosine transport via diffusion (extracellular to periplasm), encoded by k141_75_12 or k141_76_62 or k141_96_37 or k141_9_70.
- Copper [extracellular space] <=> Copper [periplasm]. Copper (Cu+2) transport via diffusion (extracellular to periplasm), encoded by k141_75_12 or k141_76_62 or k141_96_37 or k141_9_70.
- Cu+ [extracellular space] <=> Cu+ [periplasm]. Copper (Cu+1) transport via diffusion (extracellular to periplasm), encoded by k141_75_12 or k141_76_62 or k141_96_37 or k141_9_70.
- Hydrogen cyanide [extracellular space] <=> Hydrogen cyanide [periplasm]. Cyanide transport via diffusion (extracellular to periplasm), encoded by k141_75_12 or k141_76_62 or k141_96_37 or k141_9_70.
- Cyanate [extracellular space] <=> Cyanate [periplasm]. Cyanate transport via diffusion (extracellular to periplasm), encoded by k141_75_12 or k141_76_62 or k141_96_37 or k141_9_70.
- D-Cysteine [extracellular space] <=> D-Cysteine [periplasm]. D-cysteine transport via diffusion (extracellular to periplasm), encoded by k141_75_12 or k141_76_62 or k141_96_37 or k141_9_70.
- L-Cysteine [extracellular space] <=> L-Cysteine [periplasm]. L-cysteine transport via diffusion (extracellular to periplasm), encoded by k141_75_12 or k141_76_62 or k141_96_37 or k141_9_70.
- Cytidine [extracellular space] <=> Cytidine [periplasm]. Cytidine transport via diffusion (extracellular to periplasm), encoded by k141_75_12 or k141_76_62 or k141_96_37 or k141_9_70.
- D-Alanine [extracellular space] <=> D-Alanine [periplasm]. D-Alanine transport via diffusion (extracellular to periplasm), encoded by k141_75_12 or k141_76_62 or k141_96_37 or k141_9_70.
- DAMP [extracellular space] <=> DAMP [periplasm]. DAMP transport via diffusion (extracellular to periplasm), encoded by k141_75_12 or k141_76_62 or k141_96_37 or k141_9_70.
- 1,5-Diaminopentane [extracellular space] <=> 1,5-Diaminopentane [periplasm]. 1,5-Diaminopentane transport via diffusion (extracellular to periplasm), encoded by k141_75_12 or k141_76_62 or k141_96_37 or k141_9_70.
- D Arabinose [extracellular space] <=> D Arabinose [periplasm]. D-arabinose transport via diffusion (extracellular to periplasm), encoded by k141_75_12 or k141_76_62 or k141_96_37 or k141_9_70.
- Decanoate (n-C10:0) [extracellular space] <=> Decanoate (n-C10:0) [periplasm]. Decanoate transport via diffusion (extracellular to periplasm), encoded by k141_75_12 or k141_76_62 or k141_96_37 or k141_9_70.
- DCMP [extracellular space] <=> DCMP [periplasm]. DCMP transport via diffusion (extracellular to periplasm), encoded by k141_75_12 or k141_76_62 or k141_96_37 or k141_9_70.
- 2-Dehydro-3-deoxy-D-gluconate [extracellular space] <=> 2-Dehydro-3-deoxy-D-gluconate [periplasm]. 2-dehydro-3-deoxy-D-gluconate transport via diffusion (extracellular to periplasm), encoded by k141_75_12 or k141_76_62 or k141_96_37 or k141_9_70.
- DGMP [extracellular space] <=> DGMP [periplasm]. DGMP transport via diffusion (extracellular to periplasm), encoded by k141_75_12 or k141_76_62 or k141_96_37 or k141_9_70.
- Deoxyguanosine [extracellular space] <=> Deoxyguanosine [periplasm]. Deoxyguanosine transport via diffusion (extracellular to periplasm), encoded by k141_75_12 or k141_76_62 or k141_96_37 or k141_9_70.
- Dihydroxyacetone [extracellular space] <=> Dihydroxyacetone [periplasm]. Dihydroxyacetone transport via diffusion (extracellular to periplasm), encoded by k141_75_12 or k141_76_62 or k141_96_37 or k141_9_70.
- DIMP C10H12N4O7P [extracellular space] <=> DIMP C10H12N4O7P [periplasm]. DIMP transport via diffusion (extracellular to periplasm), encoded by k141_75_12 or k141_76_62 or k141_96_37 or k141_9_70.
- Deoxyinosine [extracellular space] <=> Deoxyinosine [periplasm]. Deoxyinosine transport via diffusion (extracellular to periplasm), encoded by k141_75_12 or k141_76_62 or k141_96_37 or k141_9_70.
- Dimethyl sulfoxide [extracellular space] <=> Dimethyl sulfoxide [periplasm]. Dimethyl sulfoxide transport via diffusion (extracellular to periplasm), encoded by k141_75_12 or k141_76_62 or k141_96_37 or k141_9_70.
- Dimethyl sulfide [extracellular space] <=> Dimethyl sulfide [periplasm]. Dimethyl sulfide transport via diffusion (extracellular to periplasm), encoded by k141_75_12 or k141_76_62 or k141_96_37 or k141_9_70.
- Dopamine [extracellular space] <=> Dopamine [periplasm]. Dopamine transport via diffusion (extracellular to periplasm), encoded by k141_75_12 or k141_76_62 or k141_96_37 or k141_9_70.
- Doxorubicin [extracellular space] <=> Doxorubicin [periplasm]. Doxorubicin transport via diffusion (extracellular to periplasm), encoded by k141_75_12 or k141_76_62 or k141_96_37 or k141_9_70.
- Deoxyribose [extracellular space] <=> Deoxyribose [periplasm]. Deoxyribose transport via diffusion extracellular to periplasm, encoded by k141_75_12 or k141_76_62 or k141_96_37 or k141_9_70.
- D-Serine [extracellular space] <=> D-Serine [periplasm]. D-serine transport via diffusion (extracellular to periplasm), encoded by k141_75_12 or k141_76_62 or k141_96_37 or k141_9_70.
- DTMP [extracellular space] <=> DTMP [periplasm]. DTMP transport via diffusion (extracellular to periplasm), encoded by k141_75_12 or k141_76_62 or k141_96_37 or k141_9_70.
- DUMP [extracellular space] <=> DUMP [periplasm]. DUMP transport via diffusion (extracellular to periplasm), encoded by k141_75_12 or k141_76_62 or k141_96_37 or k141_9_70.
- D-Lactate [extracellular space] <=> D-Lactate [periplasm]. D-lactate transport via diffusion (extracellular to periplasm), encoded by k141_75_12 or k141_76_62 or k141_96_37 or k141_9_70.
- Ethanolamine [extracellular space] <=> Ethanolamine [periplasm]. Ethanolamine transport via diffusion (extracellular), encoded by k141_75_12 or k141_76_62 or k141_96_37 or k141_9_70.
- Ethanesulfonate [extracellular space] <=> Ethanesulfonate [periplasm]. Ethanesulfonate transport via diffusion (extracellular to periplasm), encoded by k141_75_12 or k141_76_62 or k141_96_37 or k141_9_70.
- Ethanol [extracellular space] <=> Ethanol [periplasm]. Ethanol transport via diffusion (extracellular to periplasm), encoded by k141_75_12 or k141_76_62 or k141_96_37 or k141_9_70.
- D-Fructose 6-phosphate [extracellular space] <=> D-Fructose 6-phosphate [periplasm]. Fructose 6-phosphate transport via diffusion (extracellular to periplasm), encoded by k141_75_12 or k141_76_62 or k141_96_37 or k141_9_70.
- Formaldehyde [extracellular space] <=> Formaldehyde [periplasm]. Formaldehyde transport via diffusion (extracellular to periplasm), encoded by k141_75_12 or k141_76_62 or k141_96_37 or k141_9_70.
- Fe2+ [extracellular space] <=> Fe2+ [periplasm]. Iron (II) transport via diffusion (extracellular to periplasm), encoded by k141_26_130 or k141_75_12 or k141_76_62 or k141_96_37 or k141_9_70.
- Iron (Fe3+) [extracellular space] <=> Iron (Fe3+) [periplasm]. Iron (III) transport via diffusion (extracellular to periplasm), encoded by k141_75_12 or k141_76_62 or k141_96_37 or k141_9_70.
- Formamide [extracellular space] <=> Formamide [periplasm]. Formamide transport via diffusion extracellular to periplasm, encoded by k141_75_12 or k141_76_62 or k141_96_37 or k141_9_70.
- Formate [extracellular space] <=> Formate [periplasm]. Formate transport via diffusion (extracellular to periplasm), encoded by k141_75_12 or k141_76_62 or k141_96_37 or k141_9_70.
- D-Fructuronate [extracellular space] <=> D-Fructuronate [periplasm]. D-fructuronate transport via diffusion (extracellular), encoded by k141_75_12 or k141_76_62 or k141_96_37 or k141_9_70.
- D-Fructose [extracellular space] <=> D-Fructose [periplasm]. D-fructose transport via diffusion (extracellular to periplasm), encoded by k141_75_12 or k141_76_62 or k141_96_37 or k141_9_70.
- L-Fucose [extracellular space] <=> L-Fucose [periplasm]. L-fucose transport via diffusion (extracellular to periplasm), encoded by k141_75_12 or k141_76_62 or k141_96_37 or k141_9_70.
- Fumarate [extracellular space] <=> Fumarate [periplasm]. Fumarate transport via diffusion (extracellular to periplasm), encoded by k141_75_12 or k141_76_62 or k141_96_37 or k141_9_70.
- Fusidic acid [extracellular space] <=> Fusidic acid [periplasm]. Fusidic acid transport via diffusion (extracellular to periplasm), encoded by k141_75_12 or k141_76_62 or k141_96_37 or k141_9_70.
- D-Glucose 1-phosphate [extracellular space] <=> D-Glucose 1-phosphate [periplasm]. D-glucose 1-phosphate transport via diffusion, encoded by k141_75_12 or k141_76_62 or k141_96_37 or k141_9_70.
- Sn-Glycero-3-phosphocholine [extracellular space] <=> Sn-Glycero-3-phosphocholine [periplasm]. Glycero-3-phosphocholine transport via diffusion (extracellular to periplasm), encoded by k141_75_12 or k141_76_62 or k141_96_37 or k141_9_70.
- Sn-Glycero-3-phosphoethanolamine [extracellular space] <=> Sn-Glycero-3-phosphoethanolamine [periplasm]. Glycero-3-phosphoethanolamine transport via diffusion (extracellular to periplasm), encoded by k141_75_12 or k141_76_62 or k141_96_37 or k141_9_70.
- Glycerophosphoglycerol [extracellular space] <=> Glycerophosphoglycerol [periplasm]. Glycerophoglycerol transport via diffusion (extracellular to periplasm), encoded by k141_75_12 or k141_76_62 or k141_96_37 or k141_9_70.
- Sn-Glycero-3-phospho-1-inositol [extracellular space] <=> Sn-Glycero-3-phospho-1-inositol [periplasm]. Glycero-3-phospho-1-inositol transport via diffusion (extracellular to periplasm), encoded by k141_75_12 or k141_76_62 or k141_96_37 or k141_9_70.
- Glycerophosphoserine [extracellular space] <=> Glycerophosphoserine [periplasm]. Glycerophosphserine transport via diffusion (extracellular to periplasm), encoded by k141_75_12 or k141_76_62 or k141_96_37 or k141_9_70.
- D-Glucose 6-phosphate [extracellular space] <=> D-Glucose 6-phosphate [periplasm]. Glucose 6-phosphate transport via diffusion (extracellular to periplasm), encoded by k141_75_12 or k141_76_62 or k141_96_37 or k141_9_70.
- Alpha-D-Galactose 1-phosphate [extracellular space] <=> Alpha-D-Galactose 1-phosphate [periplasm]. D-galactose 1-phosphate transport via diffusion (extracellular to periplasm), encoded by k141_75_12 or k141_76_62 or k141_96_37 or k141_9_70.
- D Galactosamine C6H13NO5 [extracellular space] <=> D Galactosamine C6H13NO5 [periplasm]. D Galactosamine transport transport via diffusion extracellular to periplasm, encoded by k141_75_12 or k141_76_62 or k141_96_37 or k141_9_70.
- Beta D-Galactose [extracellular space] <=> Beta D-Galactose [periplasm]. Beta D-galactose transport via diffusion (extracellular to periplasm), encoded by k141_75_12 or k141_76_62 or k141_96_37 or k141_9_70.
- L-Galactonate [extracellular space] <=> L-Galactonate [periplasm]. L-galactonate transport via diffusion (extracellular to periplasm), encoded by k141_75_12 or k141_76_62 or k141_96_37 or k141_9_70.
- D-Galactonate [extracellular space] <=> D-Galactonate [periplasm]. D-galactonate transport via diffusion (extracellular to periplasm), encoded by k141_75_12 or k141_76_62 or k141_96_37 or k141_9_70.
- D-Galactarate [extracellular space] <=> D-Galactarate [periplasm]. D-galactarte transport via diffusion (extracellular to periplasm), encoded by k141_75_12 or k141_76_62 or k141_96_37 or k141_9_70.
- Galactitol [extracellular space] <=> Galactitol [periplasm]. Galactitol transport via diffusion (extracellular to periplasm), encoded by k141_75_12 or k141_76_62 or k141_96_37 or k141_9_70.
- D-Galacturonate [extracellular space] <=> D-Galacturonate [periplasm]. D-galacturonate transport via diffusion (extracellular to periplasm), encoded by k141_75_12 or k141_76_62 or k141_96_37 or k141_9_70.
- D-Galactose [extracellular space] <=> D-Galactose [periplasm]. D-galactose transport via diffusion (extracellular to periplasm), encoded by k141_75_12 or k141_76_62 or k141_96_37 or k141_9_70.
- D-Glucosamine 6-phosphate [extracellular space] <=> D-Glucosamine 6-phosphate [periplasm]. D-glucosamine 6-phosphate transport via diffusion (extracellular to periplasm), encoded by k141_75_12 or k141_76_62 or k141_96_37 or k141_9_70.
- D-Glucosamine [extracellular space] <=> D-Glucosamine [periplasm]. D-glucosamine transport via diffusion (extracellular to periplasm), encoded by k141_75_12 or k141_76_62 or k141_96_37 or k141_9_70.
- Gamma-butyrobetaine [extracellular space] <=> Gamma-butyrobetaine [periplasm]. Gamma-butyrobetaine transport via diffusion (extracellular to periplasm), encoded by k141_75_12 or k141_76_62 or k141_96_37 or k141_9_70.
- GDP [extracellular space] <=> GDP [periplasm]. GDP transport via diffusion (extracellular to periplasm), encoded by k141_75_12 or k141_76_62 or k141_96_37 or k141_9_70.
- D-Gluconate [extracellular space] <=> D-Gluconate [periplasm]. D-gluconate transport via diffusion (extracellular to periplasm), encoded by k141_75_12 or k141_76_62 or k141_96_37 or k141_9_70.
- D-Glucarate [extracellular space] <=> D-Glucarate [periplasm]. D-glucarate transport via diffusion (extracellular to periplasm), encoded by k141_75_12 or k141_76_62 or k141_96_37 or k141_9_70.
- D-Glucuronate 1-phosphate [extracellular space] <=> D-Glucuronate 1-phosphate [periplasm]. D-glucuronate 1-phosphate transport via diffusion (extracellular to periplasm), encoded by k141_75_12 or k141_76_62 or k141_96_37 or k141_9_70.
- D-Glucuronate [extracellular space] <=> D-Glucuronate [periplasm]. D-glucuronat transport via diffusion (extracellular to periplasm), encoded by k141_75_12 or k141_76_62 or k141_96_37 or k141_9_70.
- D-Glucose [extracellular space] <=> D-Glucose [periplasm]. Glucose transport via diffusion (extracellular to periplasm), encoded by k141_75_12 or k141_76_62 or k141_96_37 or k141_9_70.
- L-Glutamine [extracellular space] <=> L-Glutamine [periplasm]. L-glutamine transport via diffusion (extracellular to periplasm), encoded by k141_75_12 or k141_76_62 or k141_96_37 or k141_9_70.
- L-Glutamate [extracellular space] <=> L-Glutamate [periplasm]. L-glutamate transport via diffusion (extracellular to periplasm), encoded by k141_75_12 or k141_76_62 or k141_96_37 or k141_9_70.